AGORA2 Staphylococcus epidermidis NIH051668: Sphingolipid metabolism
Organism: Staphylococcus epidermidis NIH051668
4 reactions and 4 genes.

1. Sphingomyelin Phosphodiesterase, EC 3.1.4.12
   H2O + sphingomyelin betaine -> choline phosphate(1-) + N-acylsphingosine + H+  (cytosol)
   Genes: HMPREF1386_RS10595 or HMPREF1386_RS04095

2. S-Adenosyl-L-Methionine:Phosphodimethylethanolamine N-Methyltransferase, EC 2.1.1.103
   Phosphodimethylethanolamine + S-Adenosyl-L-methionine <-> S-Adenosyl-L-homocysteine + choline phosphate(1-)  (cytosol)
   Genes: cobA

3. S-Adenosyl-L-Methionine:Methylethanolamine Phosphate N-Methyltransferase, EC 2.1.1.103
   N-methylethanolaminium phosphate(1-) + S-Adenosyl-L-methionine <-> Phosphodimethylethanolamine + S-Adenosyl-L-homocysteine + 2 H+  (cytosol)
   Genes: cobA

4. CMP-2-aminoethylphosphonate: N-Acylsphingosine 2-aminoethylphosphonate transferase
   CMP-2-aminoethylphosphonate + N-acylsphingosine <-> CMP + Ceramide ciliatine + 2 H+  (cytosol)
   Genes: WP_002505572.1